One subsystem of AGORA2 Staphylococcus aureus M0536, a genome-scale metabolic model of Staphylococcus aureus M0536, version 2.01: 124 reactions and 11 genes.

1. 2-methylpropionyl-ACPmalonyl-[acyl-carrier-protein] C-acyltransferase (decarboxylating), EC 2.3.1.41
   2-methylpropionyl-ACP,isobutyryl-ACP + H+ + Malonyl-[acyl-carrier protein] → 4-methyl-3-oxo-pentanoyl-ACP + acyl carrier protein + CO2  (cytosol)
   Genes: U1Q_RS08355 and U1Q_RS08360

2. 4-methyl-3-oxo-pentanoyl-ACPNADP+ oxidoreductase, EC 1.1.1.100
   4-methyl-3-oxo-pentanoyl-ACP + H+ + NADPH ⇌ 4-methyl-3-hydroxy-pentanoyl-ACP + NADP+  (cytosol)
   Genes: U1Q_RS09875

3. 3-methylbutanoyl-ACPmalonyl-[acyl-carrier-protein] C-acyltransferase (decarboxylating), EC 2.3.1.41
   3-methylbutanoyl-ACP,isovaleryl-ACP + H+ + Malonyl-[acyl-carrier protein] → 5-methyl-3-oxo-hexanoyl-ACP + acyl carrier protein + CO2  (cytosol)
   Genes: U1Q_RS08360 and U1Q_RS08355

4. 5-methyl-3-oxo-hexanoyl-ACPNADP+ oxidoreductase, EC 1.1.1.100
   5-methyl-3-oxo-hexanoyl-ACP + H+ + NADPH ⇌ 5-methyl-3-hydroxy-hexanoyl-ACP + NADP+  (cytosol)
   Genes: U1Q_RS09875

5. 5-methyl-3-hydroxy-hexanoyl-ACP hydro-lyase, EC 4.2.1.59
   5-methyl-3-hydroxy-hexanoyl-ACP → 5-methyl-trans-hex-2-enoyl-ACP + H2O  (cytosol)

6. 5-methyl-trans-hex-2-enoyl-ACPNAD+ oxidoreductase (A-specific), EC 1.3.1.9
   5-methyl-trans-hex-2-enoyl-ACP + H+ + NADH → 5-methyl-hexanoyl-ACP + NAD+  (cytosol)
   Genes: U1Q_RS08490

7. 5-methyl-hexanoyl-ACPmalonyl-[acyl-carrier-protein] C-acyltransferase (decarboxylating), EC 2.3.1.41
   5-methyl-hexanoyl-ACP + H+ + Malonyl-[acyl-carrier protein] → 7-methyl-3-oxo-octanoyl-ACP + acyl carrier protein + CO2  (cytosol)
   Genes: U1Q_RS08360 and U1Q_RS08355

8. 7-methyl-3-oxo-octanoyl-ACPNADP+ oxidoreductase, EC 1.1.1.100
   7-methyl-3-oxo-octanoyl-ACP + H+ + NADPH ⇌ 7-methyl-3-hydroxy-octanoyl-ACP + NADP+  (cytosol)
   Genes: U1Q_RS09875

9. 7-methyl-3-hydroxy-octanoyl-ACP hydro-lyase, EC 4.2.1.59
   7-methyl-3-hydroxy-octanoyl-ACP → 7-methyl-trans-oct-2-enoyl-ACP + H2O  (cytosol)

10. 7-methyl-trans-oct-2-enoyl-ACPNAD+ oxidoreductase (A-specific), EC 1.3.1.9
   7-methyl-trans-oct-2-enoyl-ACP + H+ + NADH → 7-methyl-octanoyl-ACP + NAD+  (cytosol)
   Genes: U1Q_RS08490

11. 7-methyl-octanoyl-ACPmalonyl-[acyl-carrier-protein] C-acyltransferase (decarboxylating), EC 2.3.1.41
   7-methyl-octanoyl-ACP + H+ + Malonyl-[acyl-carrier protein] → 9-methyl-3-oxo-decanoyl-ACP + acyl carrier protein + CO2  (cytosol)
   Genes: U1Q_RS08360 and U1Q_RS08355

12. 9-methyl-3-oxo-decanoyl-ACPNADP+ oxidoreductase, EC 1.1.1.100
   9-methyl-3-oxo-decanoyl-ACP + H+ + NADPH ⇌ 9-methyl-3-hydroxy-decanoyl-ACP + NADP+  (cytosol)
   Genes: U1Q_RS09875

13. 9-methyl-3-hydroxy-decanoyl-ACP hydro-lyase, EC 4.2.1.59
   9-methyl-3-hydroxy-decanoyl-ACP → 9-methyl-trans-dec-2-enoyl-ACP + H2O  (cytosol)

14. 9-methyl-trans-dec-2-enoyl-ACPNAD+ oxidoreductase (A-specific), EC 1.3.1.9
   9-methyl-trans-dec-2-enoyl-ACP + H+ + NADH → 9-methyl-decanoyl-ACP + NAD+  (cytosol)
   Genes: U1Q_RS08490

15. 9-methyl-decanoyl-ACPmalonyl-[acyl-carrier-protein] C-acyltransferase (decarboxylating), EC 2.3.1.41
   9-methyl-decanoyl-ACP + H+ + Malonyl-[acyl-carrier protein] → 11-methyl-3-oxo-dodecanoyl-ACP + acyl carrier protein + CO2  (cytosol)
   Genes: U1Q_RS08355 and U1Q_RS08360

16. 11-methyl-3-oxo-dodecanoyl-ACPNADP+ oxidoreductase, EC 1.1.1.100
   11-methyl-3-oxo-dodecanoyl-ACP + H+ + NADPH ⇌ 11-methyl-3-hydroxy-dodecanoyl-ACP + NADP+  (cytosol)
   Genes: U1Q_RS09875

17. 11-methyl-3-hydroxy-dodecanoyl-ACP hydro-lyase, EC 4.2.1.59
   11-methyl-3-hydroxy-dodecanoyl-ACP → 11-methyl-trans-dodec-2-enoyl-ACP + H2O  (cytosol)

18. 11-methyl-trans-dodec-2-enoyl-ACPNAD+ oxidoreductase (A-specific), EC 1.3.1.9
   11-methyl-trans-dodec-2-enoyl-ACP + H+ + NADH → 11-methyl-dodecanoyl-ACP + NAD+  (cytosol)
   Genes: U1Q_RS08490

19. 11-methyl-dodecanoyl-ACPmalonyl-[acyl-carrier-protein] C-acyltransferase (decarboxylating), EC 2.3.1.41
   11-methyl-dodecanoyl-ACP + H+ + Malonyl-[acyl-carrier protein] → 13-methyl-3-oxo-tetra-decanoyl-ACP + acyl carrier protein + CO2  (cytosol)
   Genes: U1Q_RS08355 and U1Q_RS08360

20. 13-methyl-3-oxo-tetra-decanoyl-ACPNADP+ oxidoreductase, EC 1.1.1.100
   13-methyl-3-oxo-tetra-decanoyl-ACP + H+ + NADPH ⇌ 13-methyl-3-hydroxy-tetra-decanoyl-ACP + NADP+  (cytosol)
   Genes: U1Q_RS09875

21. 13-methyl-3-hydroxy-tetra-decanoyl-ACP hydro-lyase, EC 4.2.1.59
   13-methyl-3-hydroxy-tetra-decanoyl-ACP → 13-methyl-trans-tetra-dec-2-enoyl-ACP + H2O  (cytosol)

22. 13-methyl-trans-tetra-dec-2-enoyl-ACPNAD+ oxidoreductase (A-specific), EC 1.3.1.9
   13-methyl-trans-tetra-dec-2-enoyl-ACP + H+ + NADH → 13-methyl-tetra-decanoyl-ACP + NAD+  (cytosol)
   Genes: U1Q_RS08490

23. 13-methyl-tetra-decanoyl-ACPmalonyl-[acyl-carrier-protein] C-acyltransferase (decarboxylating), EC 2.3.1.41
   13-methyl-tetra-decanoyl-ACP + H+ + Malonyl-[acyl-carrier protein] → 15-methyl-3-oxo-hexa-decanoyl-ACP + acyl carrier protein + CO2  (cytosol)
   Genes: U1Q_RS08355 and U1Q_RS08360

24. 15-methyl-3-oxo-hexa-decanoyl-ACPNADP+ oxidoreductase, EC 1.1.1.100
   15-methyl-3-oxo-hexa-decanoyl-ACP + H+ + NADPH ⇌ 15-methyl-3-hydroxy-hexa-decanoyl-ACP + NADP+  (cytosol)
   Genes: U1Q_RS09875

25. 15-methyl-3-hydroxy-hexa-decanoyl-ACP hydro-lyase, EC 4.2.1.59
   15-methyl-3-hydroxy-hexa-decanoyl-ACP → 15-methyl-trans-hexa-dec-2-enoyl-ACP + H2O  (cytosol)

26. 15-methyl-trans-hexa-dec-2-enoyl-ACPNAD+ oxidoreductase (A-specific), EC 1.3.1.9
   15-methyl-trans-hexa-dec-2-enoyl-ACP + H+ + NADH → 15-methyl-hexa-decanoyl-ACP + NAD+  (cytosol)
   Genes: U1Q_RS08490

27. 4-methyl-3-oxo-hexanoyl-ACPmalonyl-[acyl-carrier-protein] C-acyltransferase (decarboxylating), EC 2.3.1.41
   2-methylbutanoyl-ACP,2-methylbutyryl-ACP + H+ + Malonyl-[acyl-carrier protein] → 4-methyl-3-oxo-hexanoyl-ACP + acyl carrier protein + CO2  (cytosol)
   Genes: U1Q_RS08360 and U1Q_RS08355

28. 4-methyl-3-oxo-hexanoyl-ACPNADP+ oxidoreductase, EC 1.1.1.100
   4-methyl-3-oxo-hexanoyl-ACP + H+ + NADPH ⇌ 4-methyl-3-hydroxy-hexanoyl-ACP + NADP+  (cytosol)
   Genes: U1Q_RS09875

29. 4-methyl-3-hydroxy-hexanoyl-ACP hydro-lyase, EC 4.2.1.59
   4-methyl-3-hydroxy-hexanoyl-ACP → 4-methyl-trans-hex-2-enoyl-ACP + H2O  (cytosol)

30. 4-methyl-trans-hex-2-enoyl-ACPNAD+ oxidoreductase (A-specific), EC 1.3.1.9
   4-methyl-trans-hex-2-enoyl-ACP + H+ + NADH → 4-methyl-hexanoyl-ACP + NAD+  (cytosol)
   Genes: U1Q_RS08490

31. 4-methyl-hexanoyl-ACPmalonyl-[acyl-carrier-protein] C-acyltransferase (decarboxylating), EC 2.3.1.41
   4-methyl-hexanoyl-ACP + H+ + Malonyl-[acyl-carrier protein] → 6-methyl-3-oxo-octanoyl-ACP + acyl carrier protein + CO2  (cytosol)
   Genes: U1Q_RS08355 and U1Q_RS08360

32. 6-methyl-3-oxo-octanoyl-ACPNADP+ oxidoreductase, EC 1.1.1.100
   6-methyl-3-oxo-octanoyl-ACP + H+ + NADPH ⇌ 6-methyl-3-hydroxy-octanoyl-ACP + NADP+  (cytosol)
   Genes: U1Q_RS09875

33. 6-methyl-3-hydroxy-octanoyl-ACP hydro-lyase, EC 4.2.1.59
   6-methyl-3-hydroxy-octanoyl-ACP → 6-methyl-trans-oct-2-enoyl-ACP + H2O  (cytosol)

34. 6-methyl-trans-oct-2-enoyl-ACPNAD+ oxidoreductase (A-specific), EC 1.3.1.9
   6-methyl-trans-oct-2-enoyl-ACP + H+ + NADH → 6-methyl-octanoyl-ACP + NAD+  (cytosol)
   Genes: U1Q_RS08490

35. 6-methyl-octanoyl-ACPmalonyl-[acyl-carrier-protein] C-acyltransferase (decarboxylating), EC 2.3.1.41
   6-methyl-octanoyl-ACP + H+ + Malonyl-[acyl-carrier protein] → 8-methyl-3-oxo-decanoyl-ACP + acyl carrier protein + CO2  (cytosol)
   Genes: U1Q_RS08355 and U1Q_RS08360

36. 8-methyl-3-oxo-decanoyl-ACPNADP+ oxidoreductase, EC 1.1.1.100
   8-methyl-3-oxo-decanoyl-ACP + H+ + NADPH ⇌ 8-methyl-3-hydroxy-decanoyl-ACP + NADP+  (cytosol)
   Genes: U1Q_RS09875

37. 8-methyl-3-hydroxy-decanoyl-ACP hydro-lyase, EC 4.2.1.59
   8-methyl-3-hydroxy-decanoyl-ACP → 8-methyl-trans-dec-2-enoyl-ACP + H2O  (cytosol)

38. 8-methyl-trans-dec-2-enoyl-ACPNAD+ oxidoreductase (A-specific), EC 1.3.1.9
   8-methyl-trans-dec-2-enoyl-ACP + H+ + NADH → 8-methyl-decanoyl-ACP + NAD+  (cytosol)
   Genes: U1Q_RS08490

39. 8-methyl-decanoyl-ACPmalonyl-[acyl-carrier-protein] C-acyltransferase (decarboxylating), EC 2.3.1.41
   8-methyl-decanoyl-ACP + H+ + Malonyl-[acyl-carrier protein] → 10-methyl-3-oxo-dodecanoyl-ACP + acyl carrier protein + CO2  (cytosol)
   Genes: U1Q_RS08360 and U1Q_RS08355

40. 10-methyl-3-oxo-dodecanoyl-ACPNADP+ oxidoreductase, EC 1.1.1.100
   10-methyl-3-oxo-dodecanoyl-ACP + H+ + NADPH ⇌ 10-methyl-3-hydroxy-dodecanoyl-ACP + NADP+  (cytosol)
   Genes: U1Q_RS09875

41. 10-methyl-3-hydroxy-dodecanoyl-ACP hydro-lyase, EC 4.2.1.59
   10-methyl-3-hydroxy-dodecanoyl-ACP → 10-methyl-trans-dodec-2-enoyl-ACP + H2O  (cytosol)

42. 10-methyl-trans-dodec-2-enoyl-ACPNAD+ oxidoreductase (A-specific), EC 1.3.1.9
   10-methyl-trans-dodec-2-enoyl-ACP + H+ + NADH → 10-methyl-dodecanoyl-ACP + NAD+  (cytosol)
   Genes: U1Q_RS08490

43. 10-methyl-dodecanoyl-ACPmalonyl-[acyl-carrier-protein] C-acyltransferase (decarboxylating), EC 2.3.1.41
   10-methyl-dodecanoyl-ACP + H+ + Malonyl-[acyl-carrier protein] → 12-methyl-3-oxo-tetra-decanoyl-ACP + acyl carrier protein + CO2  (cytosol)
   Genes: U1Q_RS08360 and U1Q_RS08355

44. 12-methyl-3-oxo-tetra-decanoyl-ACPNADP+ oxidoreductase, EC 1.1.1.100
   12-methyl-3-oxo-tetra-decanoyl-ACP + H+ + NADPH ⇌ 12-methyl-3-hydroxy-tetra-decanoyl-ACP + NADP+  (cytosol)
   Genes: U1Q_RS09875

45. 12-methyl-3-hydroxy-tetra-decanoyl-ACP hydro-lyase, EC 4.2.1.59
   12-methyl-3-hydroxy-tetra-decanoyl-ACP → 12-methyl-trans-tetra-dec-2-enoyl-ACP + H2O  (cytosol)

46. 12-methyl-trans-tetra-dec-2-enoyl-ACPNAD+ oxidoreductase (A-specific), EC 1.3.1.9
   12-methyl-trans-tetra-dec-2-enoyl-ACP + H+ + NADH → 12-methyl-tetra-decanoyl-ACP + NAD+  (cytosol)
   Genes: U1Q_RS08490

47. 12-methyl-tetra-decanoyl-ACPmalonyl-[acyl-carrier-protein] C-acyltransferase (decarboxylating), EC 2.3.1.41
   12-methyl-tetra-decanoyl-ACP + H+ + Malonyl-[acyl-carrier protein] → 14-methyl-3-oxo-hexa-decanoyl-ACP + acyl carrier protein + CO2  (cytosol)
   Genes: U1Q_RS08355 and U1Q_RS08360

48. 14-methyl-3-oxo-hexa-decanoyl-ACPNADP+ oxidoreductase, EC 1.1.1.100
   14-methyl-3-oxo-hexa-decanoyl-ACP + H+ + NADPH ⇌ 14-methyl-3-hydroxy-hexa-decanoyl-ACP + NADP+  (cytosol)
   Genes: U1Q_RS09875

49. 14-methyl-3-hydroxy-hexa-decanoyl-ACP hydro-lyase, EC 4.2.1.59
   14-methyl-3-hydroxy-hexa-decanoyl-ACP → 14-methyl-trans-hexa-dec-2-enoyl-ACP + H2O  (cytosol)

50. 14-methyl-trans-hexa-dec-2-enoyl-ACPNAD+ oxidoreductase (A-specific), EC 1.3.1.9
   14-methyl-trans-hexa-dec-2-enoyl-ACP + H+ + NADH → 14-methyl-hexa-decanoyl-ACP + NAD+  (cytosol)
   Genes: U1Q_RS08490

51. acyl-CoA dehydrogenase (octanoyl-CoA), reversed, EC 1.3.8.7, 1.3.8.8
   H+ + NADH + trans-Oct-2-enoyl-CoA → NAD+ + Octanoyl-CoA (n-C8:0CoA)  (cytosol)
   Genes: U1Q_RS04660 or U1Q_RS15130

52. acyl-CoA dehydrogenase (decanoyl-CoA), reversed, EC 1.3.8.7, 1.3.8.8
   trans-Dec-2-enoyl-CoA + H+ + NADH → Decanoyl-CoA (n-C10:0CoA) + NAD+  (cytosol)
   Genes: U1Q_RS15130 or U1Q_RS04660

53. acyl-CoA dehydrogenase (dodecanoyl-CoA), reversed, EC 1.3.8.7, 1.3.8.8
   trans-Dodec-2-enoyl-CoA + H+ + NADH → Dodecanoyl-CoA (n-C12:0CoA) + NAD+  (cytosol)
   Genes: U1Q_RS04660 or U1Q_RS15130

54. acyl-CoA dehydrogenase (tetradecanoyl-CoA), reversed, EC 1.3.8.7, 1.3.8.8
   H+ + NADH + trans-Tetradec-2-enoyl-CoA → NAD+ + Tetradecanoyl-CoA (n-C14:0CoA)  (cytosol)
   Genes: U1Q_RS15130 or U1Q_RS04660

55. acyl-CoA dehydrogenase (hexadecanoyl-CoA), irreversible, EC 1.3.8.7, 1.3.8.8
   H+ + trans-Hexadec-2-enoyl-CoA + NADH → NAD+ + Palmitoyl-CoA (n-C16:0CoA)  (cytosol)
   Genes: U1Q_RS15130 or U1Q_RS04660

56. 10-methyl-trans-undec-2-enoyl-ACPNAD+ oxidoreductase (A-specific), EC 1.3.1.9
   10-methyl-trans-undec-2-enoyl-ACP + H+ + NADH → 10-methyl-undecanoyl-ACP + NAD+  (cytosol)
   Genes: U1Q_RS08490

57. 10-methyl-undecanoyl-ACPmalonyl-[acyl-carrier-protein] C-acyltransferase (decarboxylating), EC 2.3.1.41
   10-methyl-undecanoyl-ACP + H+ + Malonyl-[acyl-carrier protein] → 12-methyl-3-oxo-tridecanoyl-ACP + acyl carrier protein + CO2  (cytosol)
   Genes: U1Q_RS08355 and U1Q_RS08360

58. 12-methyl-3-oxo-tridecanoyl-ACPNADP+ oxidoreductase, EC 1.1.1.100
   12-methyl-3-oxo-tridecanoyl-ACP + H+ + NADPH ⇌ 12-methyl-3-hydroxy-tridecanoyl-ACP + NADP+  (cytosol)
   Genes: U1Q_RS09875

59. 12-methyl-trans-tridec-2-enoyl-ACPNAD+ oxidoreductase (A-specific), EC 1.3.1.9
   12-methyl-trans-tridec-2-enoyl-ACP + H+ + NADH → 12-methyl-tridecanoyl-ACP + NAD+  (cytosol)
   Genes: U1Q_RS08490

60. 12-methyl-tridecanoyl-ACPmalonyl-[acyl-carrier-protein] C-acyltransferase (decarboxylating), EC 2.3.1.41
   12-methyl-tridecanoyl-ACP + H+ + Malonyl-[acyl-carrier protein] → 14-methyl-3-oxo-pentadecanoyl-ACP + acyl carrier protein + CO2  (cytosol)
   Genes: U1Q_RS08360 and U1Q_RS08355

61. 14-methyl-3-oxo-pentadecanoyl-ACPNADP+ oxidoreductase, EC 1.1.1.100
   14-methyl-3-oxo-pentadecanoyl-ACP + H+ + NADPH ⇌ 14-methyl-3-hydroxy-pentadecanoyl-ACP + NADP+  (cytosol)
   Genes: U1Q_RS09875

62. 14-methyl-trans-pentadec-2-enoyl-ACPNAD+ oxidoreductase (A-specific), EC 1.3.1.9
   14-methyl-trans-pentadec-2-enoyl-ACP + H+ + NADH → 14-methyl-pentadecanoyl-ACP + NAD+  (cytosol)
   Genes: U1Q_RS08490

63. 4-methyl-trans-pent-2-enoyl-ACPNAD+ oxidoreductase (A-specific), EC 1.3.1.9
   4-methyl-trans-pent-2-enoyl-ACP + H+ + NADH → 4-methyl-pentanoyl-ACP + NAD+  (cytosol)
   Genes: U1Q_RS08490

64. 4-methyl-pentanoyl-ACPmalonyl-[acyl-carrier-protein] C-acyltransferase (decarboxylating), EC 2.3.1.41
   4-methyl-pentanoyl-ACP + H+ + Malonyl-[acyl-carrier protein] → 6-methyl-3-oxo-heptanoyl-ACP + acyl carrier protein + CO2  (cytosol)
   Genes: U1Q_RS08360 and U1Q_RS08355

65. 6-methyl-3-oxo-heptanoyl-ACPNADP+ oxidoreductase, EC 1.1.1.100
   6-methyl-3-oxo-heptanoyl-ACP + H+ + NADPH ⇌ 6-methyl-3-hydroxy-heptanoyl-ACP + NADP+  (cytosol)
   Genes: U1Q_RS09875

66. 6-methyl-trans-hept-2-enoyl-ACPNAD+ oxidoreductase (A-specific), EC 1.3.1.9
   6-methyl-trans-hept-2-enoyl-ACP + H+ + NADH → 6-methyl-heptanoyl-ACP + NAD+  (cytosol)
   Genes: U1Q_RS08490

67. 6-methyl-heptanoyl-ACPmalonyl-[acyl-carrier-protein] C-acyltransferase (decarboxylating), EC 2.3.1.41
   6-methyl-heptanoyl-ACP + H+ + Malonyl-[acyl-carrier protein] → 8-methyl-3-oxo-nonanoyl-ACP + acyl carrier protein + CO2  (cytosol)
   Genes: U1Q_RS08360 and U1Q_RS08355

68. 8-methyl-3-oxo-nonanoyl-ACPNADP+ oxidoreductase, EC 1.1.1.100
   8-methyl-3-oxo-nonanoyl-ACP + H+ + NADPH ⇌ 8-methyl-3-hydroxy-nonanoyl-ACP + NADP+  (cytosol)
   Genes: U1Q_RS09875

69. 8-methyl-trans-non-2-enoyl-ACPNAD+ oxidoreductase (A-specific), EC 1.3.1.9
   8-methyl-trans-non-2-enoyl-ACP + H+ + NADH → 8-methyl-nonanoyl-ACP + NAD+  (cytosol)
   Genes: U1Q_RS08490

70. 8-methyl-nonanoyl-ACPmalonyl-[acyl-carrier-protein] C-acyltransferase (decarboxylating), EC 2.3.1.41
   8-methyl-nonanoyl-ACP + H+ + Malonyl-[acyl-carrier protein] → 10-methyl-3-oxo-undecanoyl-ACP + acyl carrier protein + CO2  (cytosol)
   Genes: U1Q_RS08360 and U1Q_RS08355

71. 10-methyl-3-oxo-undecanoyl-ACPNADP+ oxidoreductase, EC 1.1.1.100
   10-methyl-3-oxo-undecanoyl-ACP + H+ + NADPH ⇌ 10-methyl-3-hydroxy-undecanoyl-ACP + NADP+  (cytosol)
   Genes: U1Q_RS09875

72. 2-Methylprop-2-enoyl-CoA (2-Methylbut-2-enoyl-CoA), EC 4.2.1.17
   2-methylcrotonoyl-CoA(4-) + H2O ⇌ (2S,3S)-3-hydroxy-2-methylbutanoyl-CoA(4-)  (cytosol)
   Genes: U1Q_RS04940

73. 3-hydroxyacyl-CoA dehydrogenase (2-Methylacetoacetyl-CoA), EC 1.1.1.35
   (2S,3S)-3-hydroxy-2-methylbutanoyl-CoA(4-) + NAD+ ⇌ 2-methylacetoacetyl-CoA(4-) + H+ + NADH  (cytosol)
   Genes: (U1Q_RS04940 or U1Q_RS15435) and U1Q_RS04940

74. Fatty-Acid- Coenzyme A Ligase (Tetradecanoate), EC 6.2.1.3
   ATP + CoA + tetradecanoate (n-C14:0) → AMP + Diphosphate + Tetradecanoyl-CoA (n-C14:0CoA)  (cytosol)
   Genes: U1Q_RS06565 or U1Q_RS04680 or U1Q_RS04950

75. C160 Fatty Acid Activation, EC 6.2.1.3
   ATP + CoA + Hexadecanoate (n-C16:0) → AMP + Palmitoyl-CoA (n-C16:0CoA) + Diphosphate  (cytosol)
   Genes: U1Q_RS04950 or U1Q_RS06565 or U1Q_RS04680

76. Fatty-Acid- Coenzyme A Ligase (Hexadecenoate)
   ATP + CoA + Hexadecenoate (n-C16:1) ⇌ AMP + Hexadecenoyl-CoA (n-C16:1CoA) + Diphosphate  (cytosol)
   Genes: U1Q_RS06565 or U1Q_RS04680 or U1Q_RS04950

77. C180 Fatty Acid Activation, EC 6.2.1.3
   ATP + CoA + octadecanoate (n-C18:0) → AMP + Diphosphate + Stearoyl-CoA (n-C18:0CoA)  (cytosol)
   Genes: U1Q_RS04680 or U1Q_RS06565 or U1Q_RS04950

78. C181 Fatty Acid Activation, EC 6.2.1.3
   ATP + CoA + octadecenoate (n-C18:1) → AMP + Octadecenoyl-CoA (n-C18:1CoA) + Diphosphate  (cytosol)
   Genes: U1Q_RS04950 or U1Q_RS04680 or U1Q_RS06565

79. fatty-acid--CoA ligase (ANTEISO15), EC 6.2.1.3
   ATP + CoA + Fatty acid (Anteiso-C15:0) ⇌ fa4coa,Anteiso-C15:0 CoA Anteisopentadecanoyl-CoA + AMP + Diphosphate  (cytosol)
   Genes: U1Q_RS04950 or U1Q_RS04680 or U1Q_RS06565

80. fatty-acid--CoA ligase (ANTEISO17), EC 6.2.1.3
   ATP + CoA + Fatty acid (Anteiso-C17:0) ⇌ fa12coa,Anteiso-C17:0 CoA Anteisoheptadecanoyl-CoA + AMP + Diphosphate  (cytosol)
   Genes: U1Q_RS04680 or U1Q_RS06565 or U1Q_RS04950

81. fatty-acid--CoA ligase (ISO14), EC 6.2.1.3
   ATP + CoA + Fatty acid (Iso-C14:0) ⇌ AMP + fa1coa,Iso-C14:0 CoA Isotetradecanoyl-CoA + Diphosphate  (cytosol)
   Genes: U1Q_RS04950 or U1Q_RS06565 or U1Q_RS04680

82. fatty-acid--CoA ligase (ISO15), EC 6.2.1.3
   ATP + CoA + Fatty acid (Iso-C15:0) ⇌ AMP + fa3coa,Iso-C15:0 CoA Isopentadecanoyl-CoA + Diphosphate  (cytosol)
   Genes: U1Q_RS04680 or U1Q_RS06565 or U1Q_RS04950

83. fatty-acid--CoA ligase (ISO16), EC 6.2.1.3
   ATP + CoA + Fatty acid (iso-C16:0) ⇌ AMP + fa6coa,Iso-C16:0 CoA Isohexadecanoyl-CoA + Diphosphate  (cytosol)
   Genes: U1Q_RS04950 or U1Q_RS06565 or U1Q_RS04680

84. fatty-acid--CoA ligase (ISO17), EC 6.2.1.3
   ATP + CoA + Fatty acid (Iso-C17:0) ⇌ AMP + fa11coa, Iso-C17:0 CoA Isoheptadecanoyl-CoA + Diphosphate  (cytosol)
   Genes: U1Q_RS04950 or U1Q_RS06565 or U1Q_RS04680

85. 3-hydroxyacyl-CoA dehydrogenase (acetoacetyl-CoA), EC 1.1.1.35
   Acetoacetyl-CoA + H+ + NADH ⇌ (S)-3-hydroxybutanoyl-CoA(4-) + NAD+  (cytosol)
   Genes: (U1Q_RS15435 or U1Q_RS04940) and U1Q_RS04940

86. 3-hydroxyacyl-CoA dehydrogenase (3-oxohexanoyl-CoA), EC 1.1.1.35
   3-Oxohexanoyl-CoA + H+ + NADH ⇌ (S)-3-Hydroxyhexanoyl-CoA + NAD+  (cytosol)
   Genes: U1Q_RS04940 and (U1Q_RS04940 or U1Q_RS15435)

87. 3-hydroxyacyl-CoA dehydrogenase (3-oxooctanoyl-CoA), EC 1.1.1.35
   3-Oxooctanoyl-CoA + H+ + NADH ⇌ (S)-3-Hydroxyoctanoyl-CoA + NAD+  (cytosol)
   Genes: U1Q_RS04940 and (U1Q_RS04940 or U1Q_RS15435)

88. 3-hydroxyacyl-CoA dehydrogenase (3-oxodecanoyl-CoA), EC 1.1.1.35
   3-Oxodecanoyl-CoA + H+ + NADH ⇌ (S)-3-Hydroxydecanoyl-CoA + NAD+  (cytosol)
   Genes: (U1Q_RS04940 or U1Q_RS15435) and U1Q_RS04940

89. 3-hydroxyacyl-CoA dehydrogenase (3-oxododecanoyl-CoA), EC 1.1.1.35
   3-Oxododecanoyl-CoA + H+ + NADH ⇌ (S)-3-Hydroxydodecanoyl-CoA + NAD+  (cytosol)
   Genes: U1Q_RS04940 and (U1Q_RS15435 or U1Q_RS04940)

90. 3-hydroxyacyl-CoA dehydrogenase (3-oxotetradecanoyl-CoA), EC 1.1.1.35
   3-Oxotetradecanoyl-CoA + H+ + NADH ⇌ (S)-3-Hydroxytetradecanoyl-CoA + NAD+  (cytosol)
   Genes: (U1Q_RS04940 or U1Q_RS15435) and U1Q_RS04940

91. 3-hydroxyacyl-CoA dehydrogenase (3-oxohexadecanoyl-CoA), EC 1.1.1.35
   3-oxopalmitoyl-CoA(4-) + H+ + NADH ⇌ (S)-3-Hydroxyhexadecanoyl-CoA + NAD+  (cytosol)
   Genes: U1Q_RS04940 and (U1Q_RS04940 or U1Q_RS15435)

92. 3-hydroxyadipyl-CoA dehydrogenase (NADH), EC 1.1.1.35
   (3S)-3-Hydroxyadipyl-CoA + NAD+ → H+ + NADH + 3-Oxoadipyl-CoA  (cytosol)
   Genes: U1Q_RS04940 and (U1Q_RS04940 or U1Q_RS15435)

93. beta-ketoacyl-ACP synthase, EC 2.3.1.41
   Acetyl-ACP + H+ + Malonyl-[acyl-carrier protein] → acyl carrier protein + Acetoacetyl-ACP + CO2  (cytosol)
   Genes: U1Q_RS08355 and U1Q_RS08360

94. 3-oxoacyl-[acyl-carrier-protein] reductase (n-C4:0), EC 1.1.1.100
   Acetoacetyl-ACP + H+ + NADPH ⇌ (3R)-3-Hydroxyacyl-[acyl-carrier protein] + NADP+  (cytosol)
   Genes: U1Q_RS09875

95. 3-hydroxyacyl-[acyl-carrier-protein] dehydratase (n-C4:0), EC 4.2.1.59
   (3R)-3-Hydroxyacyl-[acyl-carrier protein] → But-2-enoyl-[acyl-carrier protein] + H2O  (cytosol)

96. enoyl-[acyl-carrier-protein] reductase (NADH) (n-C4:0), EC 1.3.1.9
   But-2-enoyl-[acyl-carrier protein] + H+ + NADH → Butyryl-ACP (n-C4:0ACP) + NAD+  (cytosol)
   Genes: U1Q_RS08490

97. 3-oxoacyl-[acyl-carrier-protein] synthase (n-C6:0), EC 2.3.1.41
   Butyryl-ACP (n-C4:0ACP) + H+ + Malonyl-[acyl-carrier protein] → 3-Oxohexanoyl-[acyl-carrier protein] + acyl carrier protein + CO2  (cytosol)
   Genes: U1Q_RS08355 and U1Q_RS08360

98. 3-oxoacyl-[acyl-carrier-protein] reductase (n-C6:0), EC 1.1.1.100
   3-Oxohexanoyl-[acyl-carrier protein] + H+ + NADPH ⇌ (R)-3-Hydroxyhexanoyl-[acyl-carrier protein] + NADP+  (cytosol)
   Genes: U1Q_RS09875

99. 3-hydroxyacyl-[acyl-carrier-protein] dehydratase (n-C6:0), EC 4.2.1.59
   (R)-3-Hydroxyhexanoyl-[acyl-carrier protein] → H2O + trans-Hex-2-enoyl-[acyl-carrier protein]  (cytosol)

100. enoyl-[acyl-carrier-protein] reductase (NADH) (n-C6:0), EC 1.3.1.9
   H+ + NADH + trans-Hex-2-enoyl-[acyl-carrier protein] → Hexanoyl-ACP (n-C6:0ACP) + NAD+  (cytosol)
   Genes: U1Q_RS08490

101. 3-oxoacyl-[acyl-carrier-protein] synthase (n-C8:0), EC 2.3.1.41
   H+ + Hexanoyl-ACP (n-C6:0ACP) + Malonyl-[acyl-carrier protein] → 3-Oxooctanoyl-[acyl-carrier protein] + acyl carrier protein + CO2  (cytosol)
   Genes: U1Q_RS08360 and U1Q_RS08355

102. 3-oxoacyl-[acyl-carrier-protein] reductase (n-C8:0), EC 1.1.1.100
   3-Oxooctanoyl-[acyl-carrier protein] + H+ + NADPH ⇌ (R)-3-Hydroxyoctanoyl-[acyl-carrier protein] + NADP+  (cytosol)
   Genes: U1Q_RS09875

103. 3-hydroxyacyl-[acyl-carrier-protein] dehydratase (n-C8:0), EC 4.2.1.59
   (R)-3-Hydroxyoctanoyl-[acyl-carrier protein] → H2O + trans-Oct-2-enoyl-[acyl-carrier protein]  (cytosol)

104. enoyl-[acyl-carrier-protein] reductase (NADH) (n-C8:0), EC 1.3.1.9
   H+ + NADH + trans-Oct-2-enoyl-[acyl-carrier protein] → NAD+ + Octanoyl-ACP (n-C8:0ACP)  (cytosol)
   Genes: U1Q_RS08490

105. 3-oxoacyl-[acyl-carrier-protein] synthase (n-C10:0), EC 2.3.1.41
   H+ + Malonyl-[acyl-carrier protein] + Octanoyl-ACP (n-C8:0ACP) → 3-Oxodecanoyl-[acyl-carrier protein] + acyl carrier protein + CO2  (cytosol)
   Genes: U1Q_RS08360 and U1Q_RS08355

106. 3-oxoacyl-[acyl-carrier-protein] reductase (n-C10:0), EC 1.1.1.100
   3-Oxodecanoyl-[acyl-carrier protein] + H+ + NADPH ⇌ (R)-3-Hydroxydecanoyl-[acyl-carrier protein] + NADP+  (cytosol)
   Genes: U1Q_RS09875

107. 3-hydroxyacyl-[acyl-carrier-protein] dehydratase (n-C10:0), EC 4.2.1.59
   (R)-3-Hydroxydecanoyl-[acyl-carrier protein] → H2O + trans-Dec-2-enoyl-[acyl-carrier protein]  (cytosol)

108. enoyl-[acyl-carrier-protein] reductase (NADH) (n-C10:0), EC 1.3.1.9
   H+ + NADH + trans-Dec-2-enoyl-[acyl-carrier protein] → Decanoyl-ACP (n-C10:0ACP) + NAD+  (cytosol)
   Genes: U1Q_RS08490

109. 3-oxoacyl-[acyl-carrier-protein] synthase (n-C12:0), EC 2.3.1.41
   Decanoyl-ACP (n-C10:0ACP) + H+ + Malonyl-[acyl-carrier protein] → 3-Oxododecanoyl-[acyl-carrier protein] + acyl carrier protein + CO2  (cytosol)
   Genes: U1Q_RS08355 and U1Q_RS08360

110. 3-oxoacyl-[acyl-carrier-protein] reductase (n-C12:0), EC 1.1.1.100
   3-Oxododecanoyl-[acyl-carrier protein] + H+ + NADPH ⇌ (R)-3-Hydroxydodecanoyl-[acyl-carrier protein] + NADP+  (cytosol)
   Genes: U1Q_RS09875

111. 3-hydroxyacyl-[acyl-carrier-protein] dehydratase (n-C12:0), EC 4.2.1.59
   (R)-3-Hydroxydodecanoyl-[acyl-carrier protein] → H2O + trans-Dodec-2-enoyl-[acyl-carrier protein]  (cytosol)

112. enoyl-[acyl-carrier-protein] reductase (NADH) (n-C12:0), EC 1.3.1.9
   H+ + NADH + trans-Dodec-2-enoyl-[acyl-carrier protein] → Dodecanoyl-ACP (n-C12:0ACP) + NAD+  (cytosol)
   Genes: U1Q_RS08490

113. 3-oxoacyl-[acyl-carrier-protein] synthase (n-C14:0), EC 2.3.1.41
   Dodecanoyl-ACP (n-C12:0ACP) + H+ + Malonyl-[acyl-carrier protein] → 3-Oxotetradecanoyl-[acyl-carrier protein] + acyl carrier protein + CO2  (cytosol)
   Genes: U1Q_RS08355 and U1Q_RS08360

114. 3-oxoacyl-[acyl-carrier-protein] reductase (n-C14:0), EC 1.1.1.100
   3-Oxotetradecanoyl-[acyl-carrier protein] + H+ + NADPH ⇌ (R)-3-Hydroxytetradecanoyl-[acyl-carrier protein] + NADP+  (cytosol)
   Genes: U1Q_RS09875

115. 3-hydroxyacyl-[acyl-carrier-protein] dehydratase (n-C14:0), EC 4.2.1.59
   (R)-3-Hydroxytetradecanoyl-[acyl-carrier protein] → H2O + trans-Tetradec-2-enoyl-[acyl-carrier protein]  (cytosol)

116. enoyl-[acyl-carrier-protein] reductase (NADH) (n-C14:0), EC 1.3.1.9
   H+ + NADH + trans-Tetradec-2-enoyl-[acyl-carrier protein] → Myristoyl-ACP (n-C14:0ACP) + NAD+  (cytosol)
   Genes: U1Q_RS08490

117. 3-oxoacyl-[acyl-carrier-protein] synthase (n-C16:0), EC 2.3.1.41
   H+ + Malonyl-[acyl-carrier protein] + Myristoyl-ACP (n-C14:0ACP) → 3-Oxohexadecanoyl-[acyl-carrier protein] + acyl carrier protein + CO2  (cytosol)
   Genes: U1Q_RS08360 and U1Q_RS08355

118. 3-oxoacyl-[acyl-carrier-protein] reductase (n-C16:0), EC 1.1.1.100
   3-Oxohexadecanoyl-[acyl-carrier protein] + H+ + NADPH ⇌ R-3-hydroxypalmitoyl-[acyl-carrier protein] + NADP+  (cytosol)
   Genes: U1Q_RS09875

119. 3-hydroxyacyl-[acyl-carrier-protein] dehydratase (n-C16:0), EC 4.2.1.59
   R-3-hydroxypalmitoyl-[acyl-carrier protein] → H2O + trans-Hexadec-2-enoyl-[acyl-carrier protein]  (cytosol)

120. enoyl-[acyl-carrier-protein] reductase (NADH) (n-C16:0), EC 1.3.1.9
   H+ + NADH + trans-Hexadec-2-enoyl-[acyl-carrier protein] → NAD+ + Palmitoyl-ACP (n-C16:0ACP)  (cytosol)
   Genes: U1Q_RS08490

121. 3-oxoacyl-[acyl-carrier-protein] synthase (n-C18:0), EC 2.3.1.41
   H+ + Malonyl-[acyl-carrier protein] + Palmitoyl-ACP (n-C16:0ACP) → 3-Oxooctadecanoyl-[acyl-carrier protein] + acyl carrier protein + CO2  (cytosol)
   Genes: U1Q_RS08360 and U1Q_RS08355

122. 3-oxoacyl-[acyl-carrier-protein] reductase (n-C18:0), EC 1.1.1.100
   3-Oxooctadecanoyl-[acyl-carrier protein] + H+ + NADPH ⇌ (R)-3-Hydroxyoctadecanoyl-[acyl-carrier protein] + NADP+  (cytosol)
   Genes: U1Q_RS09875

123. 3-hydroxyacyl-[acyl-carrier-protein] dehydratase (n-C18:0), EC 4.2.1.59
   (R)-3-Hydroxyoctadecanoyl-[acyl-carrier protein] → H2O + trans-octadec-2-enoyl-[acyl-carrier protein]  (cytosol)

124. enoyl-[acyl-carrier-protein] reductase (NADH) (n-C18:0), EC 1.3.1.9
   H+ + NADH + trans-octadec-2-enoyl-[acyl-carrier protein] → NAD+ + Octadecanoyl-ACP (n-C18:0ACP)  (cytosol)
   Genes: U1Q_RS08490

Genes: U1Q_RS09875, U1Q_RS08360, U1Q_RS08355, U1Q_RS04660, U1Q_RS15130, U1Q_RS08490, U1Q_RS04940, U1Q_RS06565, U1Q_RS04680, U1Q_RS04950, U1Q_RS15435

Subsystem: Fatty acid synthesis